One subsystem of GCA_000828055.2 (dienerlab/2026_strain_course), a genome-scale metabolic model of an organism or community that the file does not name: 3 reactions and 16 genes.

1. 3-oxoadipate:NAD+ oxidoreductase, EC 1.3.1.32
   H+ + NADH + Maleylacetate => NAD + 3-Oxoadipate  (cytosol)
   Genes: CP010523_2_1108 or CP010523_2_1277 or CP010523_2_2298 or CP010523_2_2304 or CP010523_2_2598 or CP010523_2_2751 or CP010523_2_2757 or CP010523_2_2806 or CP010523_2_3358 or CP010523_2_3364 or CP010523_2_3783 or CP010523_2_3837 or CP010523_2_4123 or CP010523_2_4450 or CP010523_2_4470 or CP010523_2_4575

2. 3-oxoadipate:NADP+ oxidoreductase, EC 1.3.1.32
   H+ + NADPH + Maleylacetate => NADP + 3-Oxoadipate  (cytosol)
   Genes: CP010523_2_1108 or CP010523_2_1277 or CP010523_2_2298 or CP010523_2_2304 or CP010523_2_2598 or CP010523_2_2751 or CP010523_2_2757 or CP010523_2_2806 or CP010523_2_3358 or CP010523_2_3364 or CP010523_2_3783 or CP010523_2_3837 or CP010523_2_4123 or CP010523_2_4450 or CP010523_2_4470 or CP010523_2_4575

3. maleylacetate reductase, EC 1.3.1.32
   H+ + NADH + 5-Methylmaleylacetate => NAD + 2-Methyl-3-oxoadipate  (cytosol)
   Genes: CP010523_2_1108 or CP010523_2_1277 or CP010523_2_2298 or CP010523_2_2304 or CP010523_2_2598 or CP010523_2_2751 or CP010523_2_2757 or CP010523_2_2806 or CP010523_2_3358 or CP010523_2_3364 or CP010523_2_3783 or CP010523_2_3837 or CP010523_2_4123 or CP010523_2_4450 or CP010523_2_4470 or CP010523_2_4575

Genes: CP010523_2_1108, CP010523_2_1277, CP010523_2_2298, CP010523_2_2304, CP010523_2_2598, CP010523_2_2751, CP010523_2_2757, CP010523_2_2806, CP010523_2_3358, CP010523_2_3364, CP010523_2_3783, CP010523_2_3837, CP010523_2_4123, CP010523_2_4450, CP010523_2_4470, CP010523_2_4575

Subsystem: 2,4,6-trichlorophenol degradation